model (segrelab/GEM-mit1002): Glycerophospholipid metabolism
Organism: an organism or community that the file does not name
101 reactions and 18 genes.
The model file names no subsystems; reactions are grouped by the subsystem or pathway that their identifiers have in BiGG, VMH, KEGG or MetaCyc, so a group may be only a fragment of its pathway.

1. Lysophospholipase L1 (2-acylglycerophosphoethanolamine, n-C16:1) (periplasm), EC 3.1.1.5
   H2O + 1-Acyl-sn-glycero-3-phosphoethanolamine hexadec-9-enoyl <-> H+ + Glycerophosphoethanolamine + (9Z)-Hexadecenoate [c0]  (cytosol)
   Genes: (G_WP_049585859.1 and G_WP_039227930.1) or pldB

2. Lysophospholipase L2 (2-acylglycerophosphoethanolamine, n-C12:0), EC 3.1.1.5
   H2O + 2-Acyl-sn-glycero-3-phosphoethanolamine dodecanoyl <-> H+ + Glycerophosphoethanolamine + ddca  (cytosol)
   Genes: (G_WP_049585859.1 and G_WP_039227930.1) or pldB

3. Lysophospholipase L2 (2-acylglycerophosphoethanolamine, n-C16:0), EC 3.1.1.5
   H2O + 2-Acyl-sn-glycero-3-phosphoethanolamine (n-C16:0) <-> H+ + Palmitate + Glycerophosphoethanolamine  (cytosol)
   Genes: (G_WP_049585859.1 and G_WP_039227930.1) or pldB

4. Lysophospholipase L1 (2-acylglycerophosphotidate, n-C16:0) (periplasm), EC 3.1.1.5
   H2O + 1-hexadecanoyl-sn-glycerol 3-phosphate <-> 2 H+ + Glycerol-3-phosphate + Palmitate  (cytosol)
   Genes: (G_WP_049585859.1 and G_WP_039227930.1) or pldB

5. Lysophospholipase L2 (2-acylglycerophosphotidate, n-C12:0), EC 3.1.1.5
   H2O + 2-dodecanoyl-sn-glycerol 3-phosphate <-> 2 H+ + Glycerol-3-phosphate + ddca  (cytosol)
   Genes: (G_WP_049585859.1 and G_WP_039227930.1) or pldB

6. Lysophospholipase L1 (2-acylglycerophosphotidate, n-C12:0) (periplasm), EC 3.1.1.5
   H2O + 1-dodecanoyl-sn-glycerol 3-phosphate <-> H+ + Glycerol-3-phosphate + ddca  (cytosol)
   Genes: (G_WP_049585859.1 and G_WP_039227930.1) or pldB

7. Lysophospholipase L2 (2-acylglycerophosphotidate, n-C18:1), EC 3.1.1.5
   H2O + 2-octadec-11-enoyl-sn-glycerol 3-phosphate <-> 2 H+ + Glycerol-3-phosphate + (11Z)-Octadecenoate [c0]  (cytosol)
   Genes: (G_WP_049585859.1 and G_WP_039227930.1) or pldB

8. Lysophospholipase L1 (2-acylglycerophosphotidate, n-C18:1) (periplasm), EC 3.1.1.5
   H2O + 1-octadec-11-enoyl-sn-glycerol 3-phosphate <-> 2 H+ + Glycerol-3-phosphate + (11Z)-Octadecenoate [c0]  (cytosol)
   Genes: (G_WP_049585859.1 and G_WP_039227930.1) or pldB

9. sn-Glycerol-3-phosphate:NADP+ 2-oxidoreductase, EC 1.1.1.94
   NADP + Glycerol-3-phosphate <-> NADPH + H+ + Glycerone-phosphate  (cytosol)
   Genes: gpsA

10. sn-Glycerol-3-phosphate:NAD+ 2-oxidoreductase, EC 1.1.1.8, 1.1.1.94
   NAD + Glycerol-3-phosphate <-> NADH + H+ + Glycerone-phosphate  (cytosol)
   Genes: gpsA

11. sn-Glycerol-3-phosphate:(acceptor) 2-oxidoreductase, EC 1.1.5.3, 1.1.99.5
   FAD + H+ + Glycerol-3-phosphate <-> Glycerone-phosphate + FADH2  (cytosol)
   Genes: glpA

12. glycerol-3-phosphate acyltransferase (C18:0), EC 2.3.1.15
   Glycerol-3-phosphate + Octadecanoyl-ACP -> ACP + 1-octadecanoyl-sn-glycerol 3-phosphate  (cytosol)
   Genes: plsB

13. Lysophospholipase L1 (2-acylglycerophosphotidate, n-C18:0) (periplasm), EC 3.1.1.5
   H2O + 1-octadecanoyl-sn-glycerol 3-phosphate <-> H+ + Glycerol-3-phosphate + ocdca  (cytosol)
   Genes: (G_WP_049585859.1 and G_WP_039227930.1) or pldB

14. Phosphatidylglycerol synthase (n-C16:0), EC 2.7.8.5
   Glycerol-3-phosphate + CDP-1,2-dihexadecanoylglycerol <-> CMP + Phosphatidylglycerophosphate dihexadecanoyl  (cytosol)
   Genes: pgsA

15. phosphatidylglycerol phosphate phosphatase (n-C16:0), EC 3.1.3.27
   H2O + Phosphatidylglycerophosphate dihexadecanoyl -> Phosphate + H+ + Phosphatidylglycerol dihexadecanoyl  (cytosol)
   Genes: G_WP_049586604.1

16. apolipoprotein N-acyltransferase (phosphatidylglycerol, periplasm)
   applipoprotein + Phosphatidylglycerol dihexadecanoyl <-> H+ + Lipoprotein + 2-Acyl-sn-glycero-3-phosphoglycerol hexadecanoyl  (cytosol)
   Genes: lnt or lnt

17. apolipoprotein N-acyltransferase (phosphatidylethanolamine, periplasm)
   applipoprotein + phosphatidylethanolamine dihexadecanoyl <-> H+ + Lipoprotein + 2-Acyl-sn-glycero-3-phosphoethanolamine (n-C16:0)  (cytosol)
   Genes: lnt or lnt

18. Lysophospholipase L2 (2-acylglycerophosphoglycerol, n-C16:0), EC 3.1.1.5
   H2O + 2-Acyl-sn-glycero-3-phosphoglycerol hexadecanoyl <-> H+ + Palmitate + Glycerophosphoglycerol  (cytosol)
   Genes: (G_WP_049585859.1 and G_WP_039227930.1) or pldB

19. Lysophospholipase L2 (2-acylglycerophosphotidate, n-C16:0), EC 3.1.1.5
   H2O + 2-hexadecanoyl-sn-glycerol 3-phosphate <-> 2 H+ + Glycerol-3-phosphate + Palmitate  (cytosol)
   Genes: (G_WP_049585859.1 and G_WP_039227930.1) or pldB

20. Phosphatidylglycerol synthase (n-C18:1), EC 2.7.8.5
   Glycerol-3-phosphate + CDP-1,2-dioctadec-11-enoylglycerol <-> CMP + Phosphatidylglycerophosphate dioctadec-11-enoyl  (cytosol)
   Genes: pgsA

21. phosphatidylglycerol phosphate phosphatase (n-C18:1), EC 3.1.3.27
   H2O + Phosphatidylglycerophosphate dioctadec-11-enoyl -> Phosphate + H+ + Phosphatidylglycerol dioctadec-11-enoyl  (cytosol)
   Genes: G_WP_049586604.1

22. Lysophospholipase L2 (2-acylglycerophosphotidate, n-C18:0), EC 3.1.1.5
   H2O + 2-octadecanoyl-sn-glycerol 3-phosphate <-> 2 H+ + Glycerol-3-phosphate + ocdca  (cytosol)
   Genes: (G_WP_049585859.1 and G_WP_039227930.1) or pldB

23. Lysophospholipase L2 (2-acylglycerophosphotidate, n-C16:1), EC 3.1.1.5
   H2O + 2-hexadec-9-enoyl-sn-glycerol 3-phosphate <-> 2 H+ + Glycerol-3-phosphate + (9Z)-Hexadecenoate [c0]  (cytosol)
   Genes: (G_WP_049585859.1 and G_WP_039227930.1) or pldB

24. glycerol-3-phosphate acyltransferase (C12:0), EC 2.3.1.15
   Glycerol-3-phosphate + Dodecanoyl-ACP -> ACP + 1-dodecanoyl-sn-glycerol 3-phosphate  (cytosol)
   Genes: plsB and acpP

25. Phosphatidylglycerol synthase (n-C18:0), EC 2.7.8.5
   Glycerol-3-phosphate + CDP-1,2-dioctadecanoylglycerol <-> CMP + Phosphatidylglycerophosphate dioctadecanoyl  (cytosol)
   Genes: pgsA

26. phosphatidylglycerol phosphate phosphatase (n-C18:0), EC 3.1.3.27
   H2O + Phosphatidylglycerophosphate dioctadecanoyl -> Phosphate + H+ + Phosphatidylglycerol dioctadecanoyl  (cytosol)
   Genes: G_WP_049586604.1

27. glycerol-3-phosphate acyltransferase (C14:0), EC 2.3.1.15
   Glycerol-3-phosphate + Myristoyl-ACP -> ACP + 1-tetradecanoyl-sn-glycerol 3-phosphate  (cytosol)
   Genes: plsB

28. 1-tetradecanoyl-sn-glycerol 3-phosphate O-acyltransferase (n-C14:0), EC 2.3.1.51
   H+ + Myristoyl-ACP + 1-tetradecanoyl-sn-glycerol 3-phosphate -> ACP + 1,2-ditetradecanoyl-sn-glycerol 3-phosphate  (cytosol)
   Genes: G_WP_049588248.1

29. CDP-diacylglycerol synthetase (n-C14:0), EC 2.7.7.41
   CTP + 1,2-ditetradecanoyl-sn-glycerol 3-phosphate -> PPi + H+ + CDP-1,2-ditetradecanoylglycerol  (cytosol)
   Genes: G_WP_014948557.1

30. Phosphatidylserine syntase (n-C14:0), EC 2.7.8.8
   L-Serine + CDP-1,2-ditetradecanoylglycerol -> CMP + 2 H+ + phosphatidylserine ditetradecanoyl  (cytosol)
   Genes: pssA

31. Phosphatidylserine decarboxylase (n-C14:0), EC 4.1.1.65
   2 H+ + phosphatidylserine ditetradecanoyl -> CO2 + phosphatidylethanolamine ditetradecanoyl  (cytosol)
   Genes: psd

32. Phosphatidylglycerol synthase (n-C14:0), EC 2.7.8.5
   Glycerol-3-phosphate + CDP-1,2-ditetradecanoylglycerol <-> CMP + Phosphatidylglycerophosphate ditetradecanoyl  (cytosol)
   Genes: pgsA

33. phosphatidylglycerol phosphate phosphatase (n-C14:0), EC 3.1.3.27
   H2O + Phosphatidylglycerophosphate ditetradecanoyl -> Phosphate + H+ + Phosphatidylglycerol ditetradecanoyl  (cytosol)
   Genes: G_WP_049586604.1

34. Lysophospholipase L1 (2-acylglycerophosphotidate, n-C14:0) (periplasm), EC 3.1.1.5
   H2O + 1-tetradecanoyl-sn-glycerol 3-phosphate <-> H+ + Glycerol-3-phosphate + Myristic acid  (cytosol)
   Genes: (G_WP_049585859.1 and G_WP_039227930.1) or pldB

35. glycerol-3-phosphate acyltransferase (C18:1), EC 2.3.1.15
   H+ + Glycerol-3-phosphate + Octadecenoyl-ACP -> ACP + 1-octadec-11-enoyl-sn-glycerol 3-phosphate  (cytosol)
   Genes: plsB

36. 1-octadec-7-enoyl-sn-glycerol 3-phosphate O-acyltransferase (n-C18:1), EC 2.3.1.51
   Octadecenoyl-ACP + 1-octadec-11-enoyl-sn-glycerol 3-phosphate -> ACP + 1,2-dioctadec-11-enoyl-sn-glycerol 3-phosphate  (cytosol)
   Genes: G_WP_049588248.1

37. diacylglycerol kinase (n-C18:1), EC 2.7.1.107
   ATP + 1,2-Diacyl-sn-glycerol dioctadec-11-enoyl <-> ADP + 1,2-dioctadec-11-enoyl-sn-glycerol 3-phosphate  (cytosol)
   Genes: G_WP_015066029.1 and G_WP_014976618.1

38. CDP-diacylglycerol synthetase (n-C18:1), EC 2.7.7.41
   CTP + 1,2-dioctadec-11-enoyl-sn-glycerol 3-phosphate -> PPi + H+ + CDP-1,2-dioctadec-11-enoylglycerol  (cytosol)
   Genes: G_WP_014948557.1

39. Phosphatidylserine syntase (n-C18:1), EC 2.7.8.8
   L-Serine + CDP-1,2-dioctadec-11-enoylglycerol -> CMP + 2 H+ + phosphatidylserine dioctadec-11-enoyl  (cytosol)
   Genes: pssA

40. Phosphatidylserine decarboxylase (n-C18:1), EC 4.1.1.65
   2 H+ + phosphatidylserine dioctadec-11-enoyl -> CO2 + phosphatidylethanolamine dioctadec-11-enoyl  (cytosol)
   Genes: psd

41. Phosphatidylglycerol synthase (n-C14:1), EC 2.7.8.5
   Glycerol-3-phosphate + CDP-1,2-ditetradec-7-enoylglycerol <-> CMP + Phosphatidylglycerophosphate ditetradec-7-enoyl  (cytosol)
   Genes: pgsA

42. phosphatidylglycerol phosphate phosphatase (n-C14:1), EC 3.1.3.27
   H2O + Phosphatidylglycerophosphate ditetradec-7-enoyl -> Phosphate + H+ + Phosphatidylglycerol ditetradec-7-enoyl  (cytosol)
   Genes: G_WP_049586604.1

43. Lysophospholipase L2 (2-acylglycerophosphotidate, n-C14:0), EC 3.1.1.5
   H2O + 2-tetradecanoyl-sn-glycerol 3-phosphate <-> 2 H+ + Glycerol-3-phosphate + Myristic acid  (cytosol)
   Genes: (G_WP_049585859.1 and G_WP_039227930.1) or pldB

44. Glycerophosphodiester phosphodiesterase (Glycerophosphoserine), EC 3.1.4.46
   H2O + Glycerophosphoserine <-> L-Serine + H+ + Glycerol-3-phosphate  (cytosol)
   Genes: glpQ

45. Phosphatidylserine syntase (n-C16:1), EC 2.7.8.8
   L-Serine + CDP-1,2-dihexadec-9-enoylglycerol -> CMP + 2 H+ + phosphatidylserine dihexadec-9-enoyl  (cytosol)
   Genes: pssA

46. Phosphatidylserine decarboxylase (n-C16:1), EC 4.1.1.65
   2 H+ + phosphatidylserine dihexadec-9-enoyl -> CO2 + phosphatidylethanolamine dihexadec-9enoyl  (cytosol)
   Genes: psd

47. Phosphatidylserine syntase (n-C18:0), EC 2.7.8.8
   L-Serine + CDP-1,2-dioctadecanoylglycerol -> CMP + 2 H+ + phosphatidylserine dioctadecanoyl  (cytosol)
   Genes: pssA

48. Phosphatidylserine decarboxylase (n-C18:0), EC 4.1.1.65
   2 H+ + phosphatidylserine dioctadecanoyl -> CO2 + phosphatidylethanolamine dioctadecanoyl  (cytosol)
   Genes: psd

49. Phosphatidylserine syntase (n-C12:0), EC 2.7.8.8
   L-Serine + CDP-1,2-didodecanoylglycerol -> CMP + 2 H+ + phosphatidylserine didodecanoyl  (cytosol)
   Genes: pssA

50. Phosphatidylserine decarboxylase (n-C12:0), EC 4.1.1.65
   2 H+ + phosphatidylserine didodecanoyl -> CO2 + phosphatidylethanolamine didodecanoyl  (cytosol)
   Genes: psd

51. Phosphatidylserine syntase (n-C14:1), EC 2.7.8.8
   L-Serine + CDP-1,2-ditetradec-7-enoylglycerol -> CMP + 2 H+ + phosphatidylserine ditetradec-7-enoyl  (cytosol)
   Genes: pssA

52. Phosphatidylserine decarboxylase (n-C14:1), EC 4.1.1.65
   2 H+ + phosphatidylserine ditetradec-7-enoyl -> CO2 + phosphatidylethanolamine ditetradec-7-enoyl  (cytosol)
   Genes: psd

53. Phosphatidylserine syntase (n-C16:0), EC 2.7.8.8
   L-Serine + CDP-1,2-dihexadecanoylglycerol -> CMP + 2 H+ + phosphatidylserine dihexadecanoyl  (cytosol)
   Genes: pssA

54. Phosphatidylserine decarboxylase (n-C16:0), EC 4.1.1.65
   2 H+ + phosphatidylserine dihexadecanoyl -> CO2 + phosphatidylethanolamine dihexadecanoyl  (cytosol)
   Genes: psd

55. glycerol-3-phosphate acyltransferase (C14:1), EC 2.3.1.15
   H+ + Glycerol-3-phosphate + (7Z)-Tetradecenoyl-ACP -> ACP + 1-tetradec-7-enoyl-sn-glycerol 3-phosphate  (cytosol)
   Genes: plsB or acpP

56. Lysophospholipase L1 (2-acylglycerophosphotidate, n-C14:1) (periplasm), EC 3.1.1.5
   H2O + 1-tetradec-7-enoyl-sn-glycerol 3-phosphate -> 2 H+ + Glycerol-3-phosphate + tetradecenoate  (cytosol)
   Genes: (G_WP_049585859.1 and G_WP_039227930.1) or pldB

57. glycerol-3-phosphate acyltransferase (C16:1), EC 2.3.1.15
   H+ + Glycerol-3-phosphate + (9Z)-Hexadecenoyl-ACP -> ACP + 1-(9Z)-hexadecenoyl-sn-glycerol-3-phosphate  (cytosol)
   Genes: plsB

58. Lysophospholipase L1 (2-acylglycerophosphotidate, n-C16:1) (periplasm), EC 3.1.1.5
   H2O + 1-(9Z)-hexadecenoyl-sn-glycerol-3-phosphate <-> 2 H+ + Glycerol-3-phosphate + (9Z)-Hexadecenoate [c0]  (cytosol)
   Genes: (G_WP_049585859.1 and G_WP_039227930.1) or pldB

59. glycerol-3-phosphate acyltransferase (C16:0), EC 2.3.1.15
   H+ + Glycerol-3-phosphate + hexadecanoyl-acp -> ACP + 1-hexadecanoyl-sn-glycerol 3-phosphate  (cytosol)
   Genes: plsB or acpP

60. Phosphatidylglycerol synthase (n-C12:0), EC 2.7.8.5
   Glycerol-3-phosphate + CDP-1,2-didodecanoylglycerol <-> CMP + Phosphatidylglycerophosphate didodecanoyl  (cytosol)
   Genes: pgsA

61. phosphatidylglycerol phosphate phosphatase (n-C14:0), EC 3.1.3.27
   H2O + Phosphatidylglycerophosphate didodecanoyl -> Phosphate + H+ + Phosphatidylglycerol didodecanoyl  (cytosol)
   Genes: G_WP_049586604.1

62. Phosphatidylglycerol synthase (n-C16:1), EC 2.7.8.5
   Glycerol-3-phosphate + CDP-1,2-dihexadec-9-enoylglycerol <-> CMP + Phosphatidylglycerophosphate dihexadec-9-enoyl  (cytosol)
   Genes: pgsA

63. phosphatidylglycerol phosphate phosphatase (n-C16:1), EC 3.1.3.27
   H2O + Phosphatidylglycerophosphate dihexadec-9-enoyl -> Phosphate + H+ + Phosphatidylglycerol dihexadec-9-enoyl  (cytosol)
   Genes: G_WP_049586604.1

64. Lysophospholipase L1 (2-acylglycerophosphoglycerol, n-C16:1) (periplasm), EC 3.1.1.5
   H2O + 1-Acyl-sn-glycero-3-phosphoglycerol hexadec-9-enoyl <-> H+ + Glycerophosphoglycerol + (9Z)-Hexadecenoate [c0]  (cytosol)
   Genes: (G_WP_049585859.1 and G_WP_039227930.1) or pldB

65. Glycerophosphodiester phosphodiesterase (Glycerophosphoglycerol), EC 3.1.4.46
   H2O + Glycerophosphoglycerol -> H+ + Glycerol-3-phosphate + Glycerol  (cytosol)
   Genes: glpQ

66. Lysophospholipase L2 (2-acylglycerophosphoglycerol, n-C12:0), EC 3.1.1.5
   H2O + 2-Acyl-sn-glycero-3-phosphoglycerol dodecanoyl <-> H+ + ddca + Glycerophosphoglycerol  (cytosol)
   Genes: (G_WP_049585859.1 and G_WP_039227930.1) or pldB

67. Lysophospholipase L1 (2-acylglycerophosphoethanolamine, n-C12:0) (periplasm), EC 3.1.1.5
   H2O + 1-Acyl-sn-glycero-3-phosphoethanolamine dodecanoyl <-> H+ + Glycerophosphoethanolamine + ddca  (cytosol)
   Genes: (G_WP_049585859.1 and G_WP_039227930.1) or pldB

68. Lysophospholipase L2 (2-acylglycerophosphoethanolamine, n-C18:1), EC 3.1.1.5
   H2O + 2-Acyl-sn-glycero-3-phosphoethanolamine octadec-11-enoyl <-> H+ + Glycerophosphoethanolamine + (11Z)-Octadecenoate [c0]  (cytosol)
   Genes: (G_WP_049585859.1 and G_WP_039227930.1) or pldB

69. Lysophospholipase L2 (2-acylglycerophosphoethanolamine, n-C14:0), EC 3.1.1.5
   H2O + 2-Acyl-sn-glycero-3-phosphoethanolamine tetradecanoyl <-> H+ + Glycerophosphoethanolamine + Myristic acid  (cytosol)
   Genes: (G_WP_049585859.1 and G_WP_039227930.1) or pldB

70. Lysophospholipase L2 (2-acylglycerophosphoethanolamine, n-C18:0), EC 3.1.1.5
   H2O + 2-Acyl-sn-glycero-3-phosphoethanolamine (n-C18:0) <-> H+ + Glycerophosphoethanolamine + ocdca  (cytosol)
   Genes: (G_WP_049585859.1 and G_WP_039227930.1) or pldB

71. Lysophospholipase L1 (2-acylglycerophosphoethanolamine, n-C14:0) (periplasm), EC 3.1.1.5
   H2O + 1-Acyl-sn-glycero-3-phosphoethanolamine tetradecanoyl <-> H+ + Glycerophosphoethanolamine + Myristic acid  (cytosol)
   Genes: (G_WP_049585859.1 and G_WP_039227930.1) or pldB

72. sn-Glycero-3-phosphoethanolamine glycerophosphohydrolase, EC 3.1.4.2, 3.1.4.46
   H2O + Glycerophosphoethanolamine -> H+ + Glycerol-3-phosphate + Aminoethanol  (cytosol)
   Genes: glpQ

73. Lysophospholipase L1 (2-acylglycerophosphoethanolamine, n-C16:0) (periplasm), EC 3.1.1.5
   H2O + 1-Acyl-sn-glycero-3-phosphoethanolamine hexadecanoyl <-> H+ + Palmitate + Glycerophosphoethanolamine  (cytosol)
   Genes: (G_WP_049585859.1 and G_WP_039227930.1) or pldB

74. Lysophospholipase L1 (2-acylglycerophosphoglycerol, n-C16:0) (periplasm), EC 3.1.1.5
   H2O + 1-hexadecanoyl-sn-glycero-3-phosphoglycerol <-> H+ + Palmitate + Glycerophosphoglycerol  (cytosol)
   Genes: (G_WP_049585859.1 and G_WP_039227930.1) or pldB

75. Lysophospholipase L1 (2-acylglycerophosphoglycerol, n-C18:0) (periplasm), EC 3.1.1.5
   H2O + 1-Acyl-sn-glycero-3-phosphoglycerol octadecanoyl <-> H+ + ocdca + Glycerophosphoglycerol  (cytosol)
   Genes: (G_WP_049585859.1 and G_WP_039227930.1) or pldB

76. Phospholipase A1 (phosphatidate, n-C18:0) (periplasm), EC 3.1.1.32
   H2O + 1,2-dioctadecanoyl-sn-glycerol 3-phosphate <-> H+ + ocdca + 2-octadecanoyl-sn-glycerol 3-phosphate  (cytosol)
   Genes: pldA

77. Lysophospholipase L2 (2-acylglycerophosphoglycerol, n-C18:0), EC 3.1.1.5
   H2O + 2-Acyl-sn-glycero-3-phosphoglycerol octadecanoyl <-> H+ + ocdca + Glycerophosphoglycerol  (cytosol)
   Genes: (G_WP_049585859.1 and G_WP_039227930.1) or pldB

78. Lysophospholipase L1 (2-acylglycerophosphoglycerol, n-C14:1) (periplasm), EC 3.1.1.5
   H2O + 1-Acyl-sn-glycero-3-phosphoglycerol tetradec-7-enoyl <-> H+ + Glycerophosphoglycerol + tetradecenoate  (cytosol)
   Genes: (G_WP_049585859.1 and G_WP_039227930.1) or pldB

79. Lysophospholipase L2 (2-acylglycerophosphoglycerol, n-C14:0), EC 3.1.1.5
   H2O + 2-Acyl-sn-glycero-3-phosphoglycerol tetradecanoyl <-> H+ + Glycerophosphoglycerol + Myristic acid  (cytosol)
   Genes: (G_WP_049585859.1 and G_WP_039227930.1) or pldB

80. Lysophospholipase L2 (2-acylglycerophosphoglycerol, n-C18:1), EC 3.1.1.5
   H2O + 2-Acyl-sn-glycero-3-phosphoglycerol octadec-11-enoyl <-> H+ + Glycerophosphoglycerol + (11Z)-Octadecenoate [c0]  (cytosol)
   Genes: (G_WP_049585859.1 and G_WP_039227930.1) or pldB

81. Lysophospholipase L1 (2-acylglycerophosphoglycerol, n-C12:0) (periplasm), EC 3.1.1.5
   H2O + 1-Acyl-sn-glycero-3-phosphoglycerol dodecanoyl <-> H+ + ddca + Glycerophosphoglycerol  (cytosol)
   Genes: (G_WP_049585859.1 and G_WP_039227930.1) or pldB

82. Lysophospholipase L1 (2-acylglycerophosphoglycerol, n-C14:0) (periplasm), EC 3.1.1.5
   H2O + 1-Acyl-sn-glycero-3-phosphoglycerol tetradecanoyl <-> H+ + Glycerophosphoglycerol + Myristic acid  (cytosol)
   Genes: (G_WP_049585859.1 and G_WP_039227930.1) or pldB

83. Lysophospholipase L1 (2-acylglycerophosphoglycerol, n-C18:1) (periplasm), EC 3.1.1.5
   H2O + 1-Acyl-sn-glycero-3-phosphoglycerol octadec-11-enoyl <-> H+ + Glycerophosphoglycerol + (11Z)-Octadecenoate [c0]  (cytosol)
   Genes: (G_WP_049585859.1 and G_WP_039227930.1) or pldB

84. Lysophospholipase L2 (2-acylglycerophosphoglycerol, n-C16:1), EC 3.1.1.5
   H2O + 2-Acyl-sn-glycero-3-phosphoglycerol hexadec-9-enoyl <-> H+ + Glycerophosphoglycerol + (9Z)-Hexadecenoate [c0]  (cytosol)
   Genes: (G_WP_049585859.1 and G_WP_039227930.1) or pldB

85. Lysophospholipase L2 (2-acylglycerophosphoethanolamine, n-C16:1), EC 3.1.1.5
   H2O + 2-Acyl-sn-glycero-3-phosphoethanolamine hexadec-9-enoyl <-> H+ + Glycerophosphoethanolamine + (9Z)-Hexadecenoate [c0]  (cytosol)
   Genes: (G_WP_049585859.1 and G_WP_039227930.1) or pldB

86. Lysophospholipase L1 (2-acylglycerophosphoethanolamine, n-C14:1) (periplasm), EC 3.1.1.5
   H2O + 1-Acyl-sn-glycero-3-phosphoethanolamine tetradec-7-enoyl <-> H+ + Glycerophosphoethanolamine + tetradecenoate  (cytosol)
   Genes: (G_WP_049585859.1 and G_WP_039227930.1) or pldB

87. diacylglycerol kinase (n-C14:1), EC 2.7.1.107
   ATP + 1,2-Diacyl-sn-glycerol ditetradec-7-enoyl -> ADP + 1,2-ditetradec-7-enoyl-sn-glycerol 3-phosphate  (cytosol)
   Genes: G_WP_015066029.1 and G_WP_014976618.1

88. CDP-diacylglycerol synthetase (n-C14:1), EC 2.7.7.41
   CTP + 1,2-ditetradec-7-enoyl-sn-glycerol 3-phosphate -> PPi + H+ + CDP-1,2-ditetradec-7-enoylglycerol  (cytosol)
   Genes: G_WP_014948557.1

89. sn-Glycero-3-phosphocholine glycerophosphohydrolase, EC 3.1.4.2, 3.1.4.46
   H2O + Glycerophosphocholine -> H+ + Glycerol-3-phosphate + Choline  (cytosol)
   Genes: glpQ

90. diacylglycerol kinase (n-C16:0), EC 2.7.1.107
   ATP + 1,2-Diacyl-sn-glycerol dihexadecanoyl -> ADP + 1,2-dihexadecanoyl-sn-glycerol 3-phosphate  (cytosol)
   Genes: G_WP_015066029.1 and G_WP_014976618.1

91. CDP-diacylglycerol synthetase (n-C16:0), EC 2.7.7.41
   CTP + 1,2-dihexadecanoyl-sn-glycerol 3-phosphate -> PPi + H+ + CDP-1,2-dihexadecanoylglycerol  (cytosol)
   Genes: G_WP_014948557.1

92. Lysophospholipase L2 (2-acylglycerophosphoglycerol, n-C14:1), EC 3.1.1.5
   H2O + 2-Acyl-sn-glycero-3-phosphoglycerol tetradec-7-enoyl -> H+ + Glycerophosphoglycerol + tetradecenoate  (cytosol)
   Genes: (G_WP_049585859.1 and G_WP_039227930.1) or pldB

93. diacylglycerol kinase (n-C18:0), EC 2.7.1.107
   ATP + 1,2-Diacyl-sn-glycerol dioctadecanoyl -> ADP + 1,2-dioctadecanoyl-sn-glycerol 3-phosphate  (cytosol)
   Genes: G_WP_015066029.1 and G_WP_014976618.1

94. CDP-diacylglycerol synthetase (n-C18:0), EC 2.7.7.41
   CTP + 1,2-dioctadecanoyl-sn-glycerol 3-phosphate -> PPi + H+ + CDP-1,2-dioctadecanoylglycerol  (cytosol)
   Genes: G_WP_014948557.1

95. Lysophospholipase L2 (2-acylglycerophosphoethanolamine, n-C14:1), EC 3.1.1.5
   H2O + 2-Acyl-sn-glycero-3-phosphoethanolamine tetradec-7-enoyl -> H+ + Glycerophosphoethanolamine + tetradecenoate  (cytosol)
   Genes: (G_WP_049585859.1 and G_WP_039227930.1) or pldB

96. Lysophospholipase L2 (2-acylglycerophosphotidate, n-C14:1), EC 3.1.1.5
   H2O + 2-tetradec-7-enoyl-sn-glycerol 3-phosphate -> 2 H+ + Glycerol-3-phosphate + tetradecenoate  (cytosol)
   Genes: (G_WP_049585859.1 and G_WP_039227930.1) or pldB

97. diacylglycerol kinase (n-C12:0), EC 2.7.1.107
   ATP + 1,2-Diacyl-sn-glycerol didodecanoyl -> ADP + 1,2-didodecanoyl-sn-glycerol 3-phosphate  (cytosol)
   Genes: G_WP_015066029.1 and G_WP_014976618.1

98. CDP-diacylglycerol synthetase (n-C12:0), EC 2.7.7.41
   CTP + 1,2-didodecanoyl-sn-glycerol 3-phosphate -> PPi + H+ + CDP-1,2-didodecanoylglycerol  (cytosol)
   Genes: G_WP_014948557.1

99. diacylglycerol kinase (n-C14:0), EC 2.7.1.107
   ATP + 1,2-Diacyl-sn-glycerol ditetradecanoyl -> ADP + 1,2-ditetradecanoyl-sn-glycerol 3-phosphate  (cytosol)
   Genes: G_WP_015066029.1 and G_WP_014976618.1

100. diacylglycerol kinase (n-C16:1), EC 2.7.1.107
   ATP + 1,2-Diacyl-sn-glycerol dihexadec-9-enoyl -> ADP + 1,2-dihexadec-9-enoyl-sn-glycerol 3-phosphate  (cytosol)
   Genes: G_WP_015066029.1 and G_WP_014976618.1

101. CDP-diacylglycerol synthetase (n-C16:1), EC 2.7.7.41
   CTP + 1,2-dihexadec-9-enoyl-sn-glycerol 3-phosphate -> PPi + H+ + CDP-1,2-dihexadec-9-enoylglycerol  (cytosol)
   Genes: G_WP_014948557.1

Genes: G_WP_049585859.1, G_WP_039227930.1, pldB, G_WP_049588248.1, G_WP_015066029.1, G_WP_014976618.1, G_WP_014948557.1, pssA, glpQ, psd, G_WP_049586604.1, gpsA, plsB, pgsA, pldA, lnt, acpP, glpA